UACC_62_Zielinski_2017_core (PhysiCelldFBA/dfba_sbml_models): Citric Acid Cycle
Organism: Homo sapiens
10 reactions and 18 genes.
The model file names no subsystems; reactions are grouped by the subsystem or pathway that their identifiers have in BiGG, VMH, KEGG or MetaCyc, so a group may be only a fragment of its pathway.

1. ATP-Citrate lyase, EC 2.3.3.8, 4.1.3.6
   ATP + Citrate + CoA -> Acetyl-CoA + ADP + Oxaloacetate + Phosphate  (cytosol)
   Genes: ACLY or ACLY

2. malate dehydrogenase, EC 1.1.1.299, 1.1.1.37
   H+ + NADH + Oxaloacetate -> L-Malate + NAD+  (cytosol)
   Genes: MDH1B or MDH1

3. Succinate--CoA ligase (GDP-forming), EC 6.2.1.4
   CoA + GTP + Succinate <-> GDP + Phosphate + Succinyl-CoA  (mitochondrion)
   Genes: SUCLG2 and SUCLG1

4. Succinate dehydrogenase, EC 1.3.5.1
   Ubiquinone-10 + Succinate -> Fumarate + Ubiquinol-10  (mitochondrion)
   Genes: SI or MGAM

5. fumarase, mitochondrial, EC 4.2.1.2
   Fumarate + H2O <-> L-Malate  (mitochondrion)
   Genes: FH

6. malate dehydrogenase, mitochondrial, EC 1.1.1.299, 1.1.1.37
   L-Malate + NAD+ <-> H+ + NADH + Oxaloacetate  (mitochondrion)
   Genes: MDH2

7. citrate synthase, EC 2.3.3.1, 2.3.3.16, 2.3.3.3
   Acetyl-CoA + H2O + Oxaloacetate -> Citrate + CoA + H+  (mitochondrion)
   Genes: CS or CS

8. Aconitate hydratase, EC 4.2.1.3
   Citrate <-> Isocitrate  (mitochondrion)
   Genes: ACO2

9. Isocitrate dehydrogenase (NAD+), EC 1.1.1.286, 1.1.1.41
   Isocitrate + NAD+ -> 2-Oxoglutarate + CO2 + NADH  (mitochondrion)
   Genes: (IDH3A and IDH3B and IDH3G) or (IDH3A and IDH3B and IDH3G) or (IDH3A and IDH3B and IDH3G) or (IDH3A and IDH3B and IDH3G) or (IDH3A and IDH3B and IDH3G) or (IDH3A and IDH3B and IDH3G)

10. 2-oxoglutarate dehydrogenase, EC 1.2.1.52, 1.2.4.2, 1.8.1.4
   2-Oxoglutarate + CoA + NAD+ -> CO2 + NADH + Succinyl-CoA  (mitochondrion)
   Genes: (DLD and PDHX and DLST and OGDH) or (DLD and PDHX and DLST and OGDH)

Genes: ACLY, ACO2, DLD, PDHX, DLST, OGDH, CS, FH, IDH3A, IDH3B, IDH3G, MDH1B, MDH1, MDH2, SUCLG2, SUCLG1, SI, MGAM